AGORA2 Parabacteroides sp D26: Aminosugar metabolism
Organism: Parabacteroides sp D26
16 reactions and 30 genes.
Reactions are grouped by the subsystem they have in other AGORA2 strains.

reaction | equation | compartment | EC | gene rule | PMID
AHEXASE3: Hexosaminidase | N,N-diacetylchitobiose + H2O <-> 2 N-acetyl-D-glucosamine | cytoplasm | 3.2.1.52 | HMPREF1000_RS05555 or HMPREF1000_RS17030 or HMPREF1000_RS15550 or HMPREF1000_RS12220 or HMPREF1000_RS00420 or HMPREF1000_RS21870 or HMPREF1000_RS07000 | -
ACGAM2E: N-Acetylglucosamine 2-Epimerase | N-acetyl-D-glucosamine <-> N-acetyl-D-mannosamine | cytoplasm | 5.1.3.8 | HMPREF1000_RS00395 or HMPREF1000_RS16990 | -
ACNAMS: N-acetylneuraminate synthase | N-acetyl-D-mannosamine + H2O + Phosphoenolpyruvate -> N-acetylneuraminate + phosphate | cytoplasm | 2.5.1.56, 4.1.3.19 | HMPREF1000_RS21165 | -
ACNML: N-Acetylneuraminate lyase | N-acetylneuraminate -> N-acetyl-D-mannosamine + Pyruvate | cytoplasm | 4.1.3.3 | HMPREF1000_RS00390 | -
UAG2EMA: UDP-N-acetyl-D-glucosamine 2-epimerase (Hydrolysis) | H2O + UDP-N-acetyl-alpha-D-glucosamine(2-) <-> N-acetyl-D-mannosamine + H+ + UDP | cytoplasm | 3.2.1.183, 5.1.3.14, 5.1.3.7 | HMPREF1000_RS21170 or HMPREF1000_RS05955 or HMPREF1000_RS20630 or HMPREF1000_RS21415 | -
CMPSAS: CMP Sialic Acid Synthase | N-acetylneuraminate + CTP -> CMP-N-acetyl-beta-neuraminate(2-) + Diphosphate | cytoplasm | 2.7.7.43 | HMPREF1000_RS21175 | -
AMANAPEr: N-acetylmannosamine 6-phosphate epimerase | N-acetyl-D-mannosamine 6-phosphate(2-) <-> N-acetyl-D-glucosamine 6-phosphate(2-) | cytoplasm | 5.1.3.9 | HMPREF1000_RS09115 | -
AGDC: N-Acetylglucosamine-6-Phosphate Deacetylase | N-acetyl-D-glucosamine 6-phosphate(2-) + H2O -> Acetate + D-Glucosamine 6-phosphate | cytoplasm | 3.5.1.25 | HMPREF1000_RS13130 or HMPREF1000_RS13135 or HMPREF1000_RS01450 | -
G6PDA: Glucosamine-6-Phosphate Deaminase | D-Glucosamine 6-phosphate + H2O -> D-Fructose 6-phosphate + Ammonium | cytoplasm | 3.5.99.6 | HMPREF1000_RS13140 or HMPREF1000_RS03595 or HMPREF1000_RS00085 | -
GF6PTA: Glutamine-Fructose-6-Phosphate Transaminase | D-Fructose 6-phosphate + L-glutamine -> D-Glucosamine 6-phosphate + L-glutamate | cytoplasm | 2.6.1.16 | - | -
UAGDP: UDP-N-Acetylglucosamine Diphosphorylase | N-Acetyl-D-glucosamine 1-phosphate + H+ + UTP -> Diphosphate + UDP-N-acetyl-alpha-D-glucosamine(2-) | cytoplasm | 2.7.7.23 | - | -
UAG2E: UDP-N-acetylglucosamine 2-epimerase | UDP-N-acetyl-alpha-D-glucosamine(2-) <-> UDP-N-acetyl-D-mannosamine | cytoplasm | 5.1.3.14 | HMPREF1000_RS20630 or HMPREF1000_RS05955 or HMPREF1000_RS21415 or HMPREF1000_RS21170 | -
UACMAMO: UDP-N-acetyl-D-mannosamine oxidoreductase | H2O + 2 NAD+ + UDP-N-acetyl-D-mannosamine -> 3 H+ + 2 NADH + UDP-N-acetyl-D-mannosaminouronate | cytoplasm | 1.1.1.336 | HMPREF1000_RS20625 or HMPREF1000_RS15970 | -
UAG4E: UDP-N-Acetylglucosamine 4-Epimerase | UDP-N-acetyl-alpha-D-glucosamine(2-) <-> UDP-N-acetyl-D-galactosamine(2-) | cytoplasm | 5.1.3.7 | HMPREF1000_RS17720 or HMPREF1000_RS09765 | -
UAGAAT: UDP-N-acetylglucosamine acyltransferase | (R)-3-Hydroxytetradecanoyl-[acyl-carrier protein] + UDP-N-acetyl-alpha-D-glucosamine(2-) <-> acyl carrier protein + UDP-3-O-(3-hydroxytetradecanoyl)-N-acetylglucosamine | cytoplasm | 2.3.1.129 | HMPREF1000_RS07800 or HMPREF1000_RS09560 | -
UAGCVT_r: UDP-N-acetylglucosamine 1-carboxyvinyltransferase (EC 2.5.1.7) | Phosphoenolpyruvate + UDP-N-acetyl-alpha-D-glucosamine(2-) <-> phosphate + UDP-N-acetyl-3-O-(1-carboxyvinyl)-D-glucosamine | cytoplasm | 2.5.1.7 | HMPREF1000_RS10060 | -